One subsystem of ecModel (SysBioChalmers/EnzymeConstrained_humanModels), a genome-scale metabolic model of Homo sapiens: 8210 reactions and 635 genes (part 6 of 33).

1070. (reversible)
   glutathionyl-leukotriene C4 [extracellular] + HCO3- [extracellular] + prostaglandin D3 [cytosol] → glutathionyl-leukotriene C4 [cytosol] + HCO3- [cytosol] + prostaglandin D3 [extracellular]
   Genes: SLCO1B1

1071. HMR_6187
   glutathionyl-leukotriene C4 [cytosol] + HCO3- [cytosol] + prostaglandin D3 [extracellular] → glutathionyl-leukotriene C4 [extracellular] + HCO3- [extracellular] + prostaglandin D3 [cytosol]
   Genes: SLCO1B1

1072. (reversible)
   glutathionyl-leukotriene C4 [extracellular] + HCO3- [extracellular] + prostaglandin E1 [cytosol] → glutathionyl-leukotriene C4 [cytosol] + HCO3- [cytosol] + prostaglandin E1 [extracellular]
   Genes: SLCO1B1

1073. HMR_6190
   glutathionyl-leukotriene C4 [cytosol] + HCO3- [cytosol] + prostaglandin E1 [extracellular] → glutathionyl-leukotriene C4 [extracellular] + HCO3- [extracellular] + prostaglandin E1 [cytosol]
   Genes: SLCO1B1

1074. (reversible)
   glutathionyl-leukotriene C4 [extracellular] + HCO3- [extracellular] + prostaglandin E3 [cytosol] → glutathionyl-leukotriene C4 [cytosol] + HCO3- [cytosol] + prostaglandin E3 [extracellular]
   Genes: SLCO1B1

1075. HMR_6193
   glutathionyl-leukotriene C4 [cytosol] + HCO3- [cytosol] + prostaglandin E3 [extracellular] → glutathionyl-leukotriene C4 [extracellular] + HCO3- [extracellular] + prostaglandin E3 [cytosol]
   Genes: SLCO1B1

1076. (reversible)
   glutathionyl-leukotriene C4 [extracellular] + HCO3- [extracellular] + prostaglandin F1alpha [cytosol] → glutathionyl-leukotriene C4 [cytosol] + HCO3- [cytosol] + prostaglandin F1alpha [extracellular]
   Genes: SLCO1B1

1077. HMR_6196
   glutathionyl-leukotriene C4 [cytosol] + HCO3- [cytosol] + prostaglandin F1alpha [extracellular] → glutathionyl-leukotriene C4 [extracellular] + HCO3- [extracellular] + prostaglandin F1alpha [cytosol]
   Genes: SLCO1B1

1078. (reversible)
   glutathionyl-leukotriene C4 [extracellular] + HCO3- [extracellular] + prostaglandin F2alpha [cytosol] → glutathionyl-leukotriene C4 [cytosol] + HCO3- [cytosol] + prostaglandin F2alpha [extracellular]
   Genes: SLCO1B1

1079. HMR_6199
   glutathionyl-leukotriene C4 [cytosol] + HCO3- [cytosol] + prostaglandin F2alpha [extracellular] → glutathionyl-leukotriene C4 [extracellular] + HCO3- [extracellular] + prostaglandin F2alpha [cytosol]
   Genes: SLCO1B1

1080. (reversible)
   glutathionyl-leukotriene C4 [extracellular] + HCO3- [extracellular] + prostaglandin F2beta [cytosol] → glutathionyl-leukotriene C4 [cytosol] + HCO3- [cytosol] + prostaglandin F2beta [extracellular]
   Genes: SLCO1B1

1081. HMR_6202
   glutathionyl-leukotriene C4 [cytosol] + HCO3- [cytosol] + prostaglandin F2beta [extracellular] → glutathionyl-leukotriene C4 [extracellular] + HCO3- [extracellular] + prostaglandin F2beta [cytosol]
   Genes: SLCO1B1

1082. (reversible)
   glutathionyl-leukotriene C4 [extracellular] + HCO3- [extracellular] + prostaglandin G2 [cytosol] → glutathionyl-leukotriene C4 [cytosol] + HCO3- [cytosol] + prostaglandin G2 [extracellular]
   Genes: SLCO1B1

1083. HMR_6205
   glutathionyl-leukotriene C4 [cytosol] + HCO3- [cytosol] + prostaglandin G2 [extracellular] → glutathionyl-leukotriene C4 [extracellular] + HCO3- [extracellular] + prostaglandin G2 [cytosol]
   Genes: SLCO1B1

1084. (reversible)
   glutathionyl-leukotriene C4 [extracellular] + HCO3- [extracellular] + prostaglandin H2 [cytosol] → glutathionyl-leukotriene C4 [cytosol] + HCO3- [cytosol] + prostaglandin H2 [extracellular]
   Genes: SLCO1B1

1085. HMR_6208
   glutathionyl-leukotriene C4 [cytosol] + HCO3- [cytosol] + prostaglandin H2 [extracellular] → glutathionyl-leukotriene C4 [extracellular] + HCO3- [extracellular] + prostaglandin H2 [cytosol]
   Genes: SLCO1B1

1086. (reversible)
   glutathionyl-leukotriene C4 [extracellular] + HCO3- [extracellular] + prostaglandin I2 [cytosol] → glutathionyl-leukotriene C4 [cytosol] + HCO3- [cytosol] + prostaglandin I2 [extracellular]
   Genes: SLCO1B1

1087. HMR_6211
   glutathionyl-leukotriene C4 [cytosol] + HCO3- [cytosol] + prostaglandin I2 [extracellular] → glutathionyl-leukotriene C4 [extracellular] + HCO3- [extracellular] + prostaglandin I2 [cytosol]
   Genes: SLCO1B1

1088. (reversible)
   HCO3- [extracellular] + LTD4 [cytosol] + S-glutathionyl-2-4-dinitrobenzene [extracellular] → HCO3- [cytosol] + LTD4 [extracellular] + S-glutathionyl-2-4-dinitrobenzene [cytosol]
   Genes: SLCO1B1

1089. HMR_6118
   HCO3- [cytosol] + reverse triiodthyronine [extracellular] + S-glutathionyl-2-4-dinitrobenzene [cytosol] → HCO3- [extracellular] + reverse triiodthyronine [cytosol] + S-glutathionyl-2-4-dinitrobenzene [extracellular]
   Genes: SLCO1A2 and SLCO1B3

1090. (reversible)
   HCO3- [extracellular] + LTD4 [cytosol] + S-glutathionyl-ethacrynic acid [extracellular] → HCO3- [cytosol] + LTD4 [extracellular] + S-glutathionyl-ethacrynic acid [cytosol]
   Genes: SLCO1B1

1091. HMR_6119
   HCO3- [cytosol] + reverse triiodthyronine [extracellular] + S-glutathionyl-ethacrynic acid [cytosol] → HCO3- [extracellular] + reverse triiodthyronine [cytosol] + S-glutathionyl-ethacrynic acid [extracellular]
   Genes: SLCO1A2 and SLCO1B3

1092. (reversible)
   HCO3- [extracellular] + S-glutathionyl-2-4-dinitrobenzene [extracellular] + thromboxane B2 [cytosol] → HCO3- [cytosol] + S-glutathionyl-2-4-dinitrobenzene [cytosol] + thromboxane B2 [extracellular]
   Genes: SLCO1B1

1093. HMR_6121
   HCO3- [cytosol] + prostaglandin E2 [extracellular] + S-glutathionyl-2-4-dinitrobenzene [cytosol] → HCO3- [extracellular] + prostaglandin E2 [cytosol] + S-glutathionyl-2-4-dinitrobenzene [extracellular]
   Genes: SLCO1A2 and SLCO1B3

1094. (reversible)
   HCO3- [extracellular] + S-glutathionyl-ethacrynic acid [extracellular] + thromboxane B2 [cytosol] → HCO3- [cytosol] + S-glutathionyl-ethacrynic acid [cytosol] + thromboxane B2 [extracellular]
   Genes: SLCO1B1

1095. HMR_6122
   HCO3- [cytosol] + prostaglandin E2 [extracellular] + S-glutathionyl-ethacrynic acid [cytosol] → HCO3- [extracellular] + prostaglandin E2 [cytosol] + S-glutathionyl-ethacrynic acid [extracellular]
   Genes: SLCO1A2 and SLCO1B3

1096. (reversible)
   HCO3- [extracellular] + leukotriene A4 [cytosol] + S-glutathionyl-2-4-dinitrobenzene [extracellular] → HCO3- [cytosol] + leukotriene A4 [extracellular] + S-glutathionyl-2-4-dinitrobenzene [cytosol]
   Genes: SLCO1B1

1097. HMR_6127
   HCO3- [cytosol] + leukotriene C4 [extracellular] + S-glutathionyl-2-4-dinitrobenzene [cytosol] → HCO3- [extracellular] + leukotriene C4 [cytosol] + S-glutathionyl-2-4-dinitrobenzene [extracellular]
   Genes: SLCO1B1

1098. (reversible)
   HCO3- [extracellular] + leukotriene A4 [cytosol] + S-glutathionyl-ethacrynic acid [extracellular] → HCO3- [cytosol] + leukotriene A4 [extracellular] + S-glutathionyl-ethacrynic acid [cytosol]
   Genes: SLCO1B1

1099. HMR_6128
   HCO3- [cytosol] + leukotriene C4 [extracellular] + S-glutathionyl-ethacrynic acid [cytosol] → HCO3- [extracellular] + leukotriene C4 [cytosol] + S-glutathionyl-ethacrynic acid [extracellular]
   Genes: SLCO1B1

1100. (reversible)
   HCO3- [extracellular] + leukotriene B4 [cytosol] + S-glutathionyl-2-4-dinitrobenzene [extracellular] → HCO3- [cytosol] + leukotriene B4 [extracellular] + S-glutathionyl-2-4-dinitrobenzene [cytosol]
   Genes: SLCO1B1

1101. HMR_6140
   HCO3- [cytosol] + LTD4 [extracellular] + S-glutathionyl-2-4-dinitrobenzene [cytosol] → HCO3- [extracellular] + LTD4 [cytosol] + S-glutathionyl-2-4-dinitrobenzene [extracellular]
   Genes: SLCO1B1

1102. (reversible)
   HCO3- [extracellular] + leukotriene B4 [cytosol] + S-glutathionyl-ethacrynic acid [extracellular] → HCO3- [cytosol] + leukotriene B4 [extracellular] + S-glutathionyl-ethacrynic acid [cytosol]
   Genes: SLCO1B1

1103. HMR_6141
   HCO3- [cytosol] + LTD4 [extracellular] + S-glutathionyl-ethacrynic acid [cytosol] → HCO3- [extracellular] + LTD4 [cytosol] + S-glutathionyl-ethacrynic acid [extracellular]
   Genes: SLCO1B1

1104. (reversible)
   HCO3- [extracellular] + leukotriene E4 [cytosol] + S-glutathionyl-2-4-dinitrobenzene [extracellular] → HCO3- [cytosol] + leukotriene E4 [extracellular] + S-glutathionyl-2-4-dinitrobenzene [cytosol]
   Genes: SLCO1B1

1105. HMR_6146
   HCO3- [cytosol] + S-glutathionyl-2-4-dinitrobenzene [cytosol] + thromboxane B2 [extracellular] → HCO3- [extracellular] + S-glutathionyl-2-4-dinitrobenzene [extracellular] + thromboxane B2 [cytosol]
   Genes: SLCO1B1

1106. (reversible)
   HCO3- [extracellular] + leukotriene E4 [cytosol] + S-glutathionyl-ethacrynic acid [extracellular] → HCO3- [cytosol] + leukotriene E4 [extracellular] + S-glutathionyl-ethacrynic acid [cytosol]
   Genes: SLCO1B1

1107. HMR_6147
   HCO3- [cytosol] + S-glutathionyl-ethacrynic acid [cytosol] + thromboxane B2 [extracellular] → HCO3- [extracellular] + S-glutathionyl-ethacrynic acid [extracellular] + thromboxane B2 [cytosol]
   Genes: SLCO1B1

1108. (reversible)
   HCO3- [extracellular] + leukotriene F4 [cytosol] + S-glutathionyl-2-4-dinitrobenzene [extracellular] → HCO3- [cytosol] + leukotriene F4 [extracellular] + S-glutathionyl-2-4-dinitrobenzene [cytosol]
   Genes: SLCO1B1

1109. HMR_6149
   HCO3- [cytosol] + leukotriene A4 [extracellular] + S-glutathionyl-2-4-dinitrobenzene [cytosol] → HCO3- [extracellular] + leukotriene A4 [cytosol] + S-glutathionyl-2-4-dinitrobenzene [extracellular]
   Genes: SLCO1B1

1110. (reversible)
   HCO3- [extracellular] + leukotriene F4 [cytosol] + S-glutathionyl-ethacrynic acid [extracellular] → HCO3- [cytosol] + leukotriene F4 [extracellular] + S-glutathionyl-ethacrynic acid [cytosol]
   Genes: SLCO1B1

1111. HMR_6150
   HCO3- [cytosol] + leukotriene A4 [extracellular] + S-glutathionyl-ethacrynic acid [cytosol] → HCO3- [extracellular] + leukotriene A4 [cytosol] + S-glutathionyl-ethacrynic acid [extracellular]
   Genes: SLCO1B1

1112. (reversible)
   bilirubin-monoglucuronoside [cytosol] + HCO3- [extracellular] + S-glutathionyl-ethacrynic acid [extracellular] → bilirubin-monoglucuronoside [extracellular] + HCO3- [cytosol] + S-glutathionyl-ethacrynic acid [cytosol]
   Genes: SLCO1B1

1113. HMR_6152
   HCO3- [cytosol] + leukotriene B4 [extracellular] + S-glutathionyl-2-4-dinitrobenzene [cytosol] → HCO3- [extracellular] + leukotriene B4 [cytosol] + S-glutathionyl-2-4-dinitrobenzene [extracellular]
   Genes: SLCO1B1

1114. (reversible)
   HCO3- [extracellular] + prostaglandin A1 [cytosol] + S-glutathionyl-2-4-dinitrobenzene [extracellular] → HCO3- [cytosol] + prostaglandin A1 [extracellular] + S-glutathionyl-2-4-dinitrobenzene [cytosol]
   Genes: SLCO1B1

1115. HMR_6153
   HCO3- [cytosol] + leukotriene B4 [extracellular] + S-glutathionyl-ethacrynic acid [cytosol] → HCO3- [extracellular] + leukotriene B4 [cytosol] + S-glutathionyl-ethacrynic acid [extracellular]
   Genes: SLCO1B1

1116. (reversible)
   HCO3- [extracellular] + prostaglandin A1 [cytosol] + S-glutathionyl-ethacrynic acid [extracellular] → HCO3- [cytosol] + prostaglandin A1 [extracellular] + S-glutathionyl-ethacrynic acid [cytosol]
   Genes: SLCO1B1

1117. HMR_6155
   HCO3- [cytosol] + leukotriene E4 [extracellular] + S-glutathionyl-2-4-dinitrobenzene [cytosol] → HCO3- [extracellular] + leukotriene E4 [cytosol] + S-glutathionyl-2-4-dinitrobenzene [extracellular]
   Genes: SLCO1B1

1118. (reversible)
   HCO3- [extracellular] + prostaglandin A2 [cytosol] + S-glutathionyl-2-4-dinitrobenzene [extracellular] → HCO3- [cytosol] + prostaglandin A2 [extracellular] + S-glutathionyl-2-4-dinitrobenzene [cytosol]
   Genes: SLCO1B1

1119. HMR_6156
   HCO3- [cytosol] + leukotriene E4 [extracellular] + S-glutathionyl-ethacrynic acid [cytosol] → HCO3- [extracellular] + leukotriene E4 [cytosol] + S-glutathionyl-ethacrynic acid [extracellular]
   Genes: SLCO1B1

1120. (reversible)
   HCO3- [extracellular] + prostaglandin A2 [cytosol] + S-glutathionyl-ethacrynic acid [extracellular] → HCO3- [cytosol] + prostaglandin A2 [extracellular] + S-glutathionyl-ethacrynic acid [cytosol]
   Genes: SLCO1B1

1121. HMR_6158
   HCO3- [cytosol] + leukotriene F4 [extracellular] + S-glutathionyl-2-4-dinitrobenzene [cytosol] → HCO3- [extracellular] + leukotriene F4 [cytosol] + S-glutathionyl-2-4-dinitrobenzene [extracellular]
   Genes: SLCO1B1

1122. (reversible)
   HCO3- [extracellular] + prostaglandin B1 [cytosol] + S-glutathionyl-2-4-dinitrobenzene [extracellular] → HCO3- [cytosol] + prostaglandin B1 [extracellular] + S-glutathionyl-2-4-dinitrobenzene [cytosol]
   Genes: SLCO1B1

1123. HMR_6159
   HCO3- [cytosol] + leukotriene F4 [extracellular] + S-glutathionyl-ethacrynic acid [cytosol] → HCO3- [extracellular] + leukotriene F4 [cytosol] + S-glutathionyl-ethacrynic acid [extracellular]
   Genes: SLCO1B1

1124. (reversible)
   HCO3- [extracellular] + prostaglandin B1 [cytosol] + S-glutathionyl-ethacrynic acid [extracellular] → HCO3- [cytosol] + prostaglandin B1 [extracellular] + S-glutathionyl-ethacrynic acid [cytosol]
   Genes: SLCO1B1

1125. HMR_6164
   HCO3- [cytosol] + prostaglandin A1 [extracellular] + S-glutathionyl-2-4-dinitrobenzene [cytosol] → HCO3- [extracellular] + prostaglandin A1 [cytosol] + S-glutathionyl-2-4-dinitrobenzene [extracellular]
   Genes: SLCO1B1

1126. (reversible)
   HCO3- [extracellular] + prostaglandin B2 [cytosol] + S-glutathionyl-2-4-dinitrobenzene [extracellular] → HCO3- [cytosol] + prostaglandin B2 [extracellular] + S-glutathionyl-2-4-dinitrobenzene [cytosol]
   Genes: SLCO1B1

1127. HMR_6165
   HCO3- [cytosol] + prostaglandin A1 [extracellular] + S-glutathionyl-ethacrynic acid [cytosol] → HCO3- [extracellular] + prostaglandin A1 [cytosol] + S-glutathionyl-ethacrynic acid [extracellular]
   Genes: SLCO1B1

1128. (reversible)
   HCO3- [extracellular] + prostaglandin B2 [cytosol] + S-glutathionyl-ethacrynic acid [extracellular] → HCO3- [cytosol] + prostaglandin B2 [extracellular] + S-glutathionyl-ethacrynic acid [cytosol]
   Genes: SLCO1B1

1129. HMR_6167
   HCO3- [cytosol] + prostaglandin A2 [extracellular] + S-glutathionyl-2-4-dinitrobenzene [cytosol] → HCO3- [extracellular] + prostaglandin A2 [cytosol] + S-glutathionyl-2-4-dinitrobenzene [extracellular]
   Genes: SLCO1B1

1130. (reversible)
   HCO3- [extracellular] + prostaglandin C1 [cytosol] + S-glutathionyl-2-4-dinitrobenzene [extracellular] → HCO3- [cytosol] + prostaglandin C1 [extracellular] + S-glutathionyl-2-4-dinitrobenzene [cytosol]
   Genes: SLCO1B1

1131. HMR_6168
   HCO3- [cytosol] + prostaglandin A2 [extracellular] + S-glutathionyl-ethacrynic acid [cytosol] → HCO3- [extracellular] + prostaglandin A2 [cytosol] + S-glutathionyl-ethacrynic acid [extracellular]
   Genes: SLCO1B1

1132. (reversible)
   HCO3- [extracellular] + prostaglandin C1 [cytosol] + S-glutathionyl-ethacrynic acid [extracellular] → HCO3- [cytosol] + prostaglandin C1 [extracellular] + S-glutathionyl-ethacrynic acid [cytosol]
   Genes: SLCO1B1

1133. HMR_6170
   HCO3- [cytosol] + prostaglandin B1 [extracellular] + S-glutathionyl-2-4-dinitrobenzene [cytosol] → HCO3- [extracellular] + prostaglandin B1 [cytosol] + S-glutathionyl-2-4-dinitrobenzene [extracellular]
   Genes: SLCO1B1

1134. (reversible)
   HCO3- [extracellular] + prostaglandin C2 [cytosol] + S-glutathionyl-2-4-dinitrobenzene [extracellular] → HCO3- [cytosol] + prostaglandin C2 [extracellular] + S-glutathionyl-2-4-dinitrobenzene [cytosol]
   Genes: SLCO1B1

1135. HMR_6171
   HCO3- [cytosol] + prostaglandin B1 [extracellular] + S-glutathionyl-ethacrynic acid [cytosol] → HCO3- [extracellular] + prostaglandin B1 [cytosol] + S-glutathionyl-ethacrynic acid [extracellular]
   Genes: SLCO1B1

1136. (reversible)
   HCO3- [extracellular] + prostaglandin C2 [cytosol] + S-glutathionyl-ethacrynic acid [extracellular] → HCO3- [cytosol] + prostaglandin C2 [extracellular] + S-glutathionyl-ethacrynic acid [cytosol]
   Genes: SLCO1B1

1137. HMR_6173
   HCO3- [cytosol] + prostaglandin B2 [extracellular] + S-glutathionyl-2-4-dinitrobenzene [cytosol] → HCO3- [extracellular] + prostaglandin B2 [cytosol] + S-glutathionyl-2-4-dinitrobenzene [extracellular]
   Genes: SLCO1B1

1138. (reversible)
   HCO3- [extracellular] + prostaglandin D1 [cytosol] + S-glutathionyl-2-4-dinitrobenzene [extracellular] → HCO3- [cytosol] + prostaglandin D1 [extracellular] + S-glutathionyl-2-4-dinitrobenzene [cytosol]
   Genes: SLCO1B1

1139. HMR_6174
   HCO3- [cytosol] + prostaglandin B2 [extracellular] + S-glutathionyl-ethacrynic acid [cytosol] → HCO3- [extracellular] + prostaglandin B2 [cytosol] + S-glutathionyl-ethacrynic acid [extracellular]
   Genes: SLCO1B1

1140. (reversible)
   HCO3- [extracellular] + prostaglandin D1 [cytosol] + S-glutathionyl-ethacrynic acid [extracellular] → HCO3- [cytosol] + prostaglandin D1 [extracellular] + S-glutathionyl-ethacrynic acid [cytosol]
   Genes: SLCO1B1

1141. HMR_6176
   HCO3- [cytosol] + prostaglandin C1 [extracellular] + S-glutathionyl-2-4-dinitrobenzene [cytosol] → HCO3- [extracellular] + prostaglandin C1 [cytosol] + S-glutathionyl-2-4-dinitrobenzene [extracellular]
   Genes: SLCO1B1

1142. (reversible)
   HCO3- [extracellular] + prostaglandin D2 [cytosol] + S-glutathionyl-2-4-dinitrobenzene [extracellular] → HCO3- [cytosol] + prostaglandin D2 [extracellular] + S-glutathionyl-2-4-dinitrobenzene [cytosol]
   Genes: SLCO1B1

1143. HMR_6177
   HCO3- [cytosol] + prostaglandin C1 [extracellular] + S-glutathionyl-ethacrynic acid [cytosol] → HCO3- [extracellular] + prostaglandin C1 [cytosol] + S-glutathionyl-ethacrynic acid [extracellular]
   Genes: SLCO1B1

1144. (reversible)
   HCO3- [extracellular] + prostaglandin D2 [cytosol] + S-glutathionyl-ethacrynic acid [extracellular] → HCO3- [cytosol] + prostaglandin D2 [extracellular] + S-glutathionyl-ethacrynic acid [cytosol]
   Genes: SLCO1B1

1145. HMR_6179
   HCO3- [cytosol] + prostaglandin C2 [extracellular] + S-glutathionyl-2-4-dinitrobenzene [cytosol] → HCO3- [extracellular] + prostaglandin C2 [cytosol] + S-glutathionyl-2-4-dinitrobenzene [extracellular]
   Genes: SLCO1B1

1146. (reversible)
   HCO3- [extracellular] + prostaglandin D3 [cytosol] + S-glutathionyl-2-4-dinitrobenzene [extracellular] → HCO3- [cytosol] + prostaglandin D3 [extracellular] + S-glutathionyl-2-4-dinitrobenzene [cytosol]
   Genes: SLCO1B1

1147. HMR_6180
   HCO3- [cytosol] + prostaglandin C2 [extracellular] + S-glutathionyl-ethacrynic acid [cytosol] → HCO3- [extracellular] + prostaglandin C2 [cytosol] + S-glutathionyl-ethacrynic acid [extracellular]
   Genes: SLCO1B1

1148. (reversible)
   HCO3- [extracellular] + prostaglandin D3 [cytosol] + S-glutathionyl-ethacrynic acid [extracellular] → HCO3- [cytosol] + prostaglandin D3 [extracellular] + S-glutathionyl-ethacrynic acid [cytosol]
   Genes: SLCO1B1

1149. HMR_6182
   HCO3- [cytosol] + prostaglandin D1 [extracellular] + S-glutathionyl-2-4-dinitrobenzene [cytosol] → HCO3- [extracellular] + prostaglandin D1 [cytosol] + S-glutathionyl-2-4-dinitrobenzene [extracellular]
   Genes: SLCO1B1

1150. (reversible)
   HCO3- [extracellular] + prostaglandin E1 [cytosol] + S-glutathionyl-2-4-dinitrobenzene [extracellular] → HCO3- [cytosol] + prostaglandin E1 [extracellular] + S-glutathionyl-2-4-dinitrobenzene [cytosol]
   Genes: SLCO1B1

1151. HMR_6183
   HCO3- [cytosol] + prostaglandin D1 [extracellular] + S-glutathionyl-ethacrynic acid [cytosol] → HCO3- [extracellular] + prostaglandin D1 [cytosol] + S-glutathionyl-ethacrynic acid [extracellular]
   Genes: SLCO1B1

1152. (reversible)
   HCO3- [extracellular] + prostaglandin E1 [cytosol] + S-glutathionyl-ethacrynic acid [extracellular] → HCO3- [cytosol] + prostaglandin E1 [extracellular] + S-glutathionyl-ethacrynic acid [cytosol]
   Genes: SLCO1B1

1153. HMR_6185
   HCO3- [cytosol] + prostaglandin D2 [extracellular] + S-glutathionyl-2-4-dinitrobenzene [cytosol] → HCO3- [extracellular] + prostaglandin D2 [cytosol] + S-glutathionyl-2-4-dinitrobenzene [extracellular]
   Genes: SLCO1B1

1154. (reversible)
   HCO3- [extracellular] + prostaglandin E3 [cytosol] + S-glutathionyl-2-4-dinitrobenzene [extracellular] → HCO3- [cytosol] + prostaglandin E3 [extracellular] + S-glutathionyl-2-4-dinitrobenzene [cytosol]
   Genes: SLCO1B1

1155. HMR_6186
   HCO3- [cytosol] + prostaglandin D2 [extracellular] + S-glutathionyl-ethacrynic acid [cytosol] → HCO3- [extracellular] + prostaglandin D2 [cytosol] + S-glutathionyl-ethacrynic acid [extracellular]
   Genes: SLCO1B1

1156. (reversible)
   HCO3- [extracellular] + prostaglandin E3 [cytosol] + S-glutathionyl-ethacrynic acid [extracellular] → HCO3- [cytosol] + prostaglandin E3 [extracellular] + S-glutathionyl-ethacrynic acid [cytosol]
   Genes: SLCO1B1

1157. HMR_6188
   HCO3- [cytosol] + prostaglandin D3 [extracellular] + S-glutathionyl-2-4-dinitrobenzene [cytosol] → HCO3- [extracellular] + prostaglandin D3 [cytosol] + S-glutathionyl-2-4-dinitrobenzene [extracellular]
   Genes: SLCO1B1

1158. (reversible)
   HCO3- [extracellular] + prostaglandin F1alpha [cytosol] + S-glutathionyl-2-4-dinitrobenzene [extracellular] → HCO3- [cytosol] + prostaglandin F1alpha [extracellular] + S-glutathionyl-2-4-dinitrobenzene [cytosol]
   Genes: SLCO1B1

1159. HMR_6189
   HCO3- [cytosol] + prostaglandin D3 [extracellular] + S-glutathionyl-ethacrynic acid [cytosol] → HCO3- [extracellular] + prostaglandin D3 [cytosol] + S-glutathionyl-ethacrynic acid [extracellular]
   Genes: SLCO1B1

1160. (reversible)
   HCO3- [extracellular] + prostaglandin F1alpha [cytosol] + S-glutathionyl-ethacrynic acid [extracellular] → HCO3- [cytosol] + prostaglandin F1alpha [extracellular] + S-glutathionyl-ethacrynic acid [cytosol]
   Genes: SLCO1B1

1161. HMR_6191
   HCO3- [cytosol] + prostaglandin E1 [extracellular] + S-glutathionyl-2-4-dinitrobenzene [cytosol] → HCO3- [extracellular] + prostaglandin E1 [cytosol] + S-glutathionyl-2-4-dinitrobenzene [extracellular]
   Genes: SLCO1B1

1162. (reversible)
   HCO3- [extracellular] + prostaglandin F2alpha [cytosol] + S-glutathionyl-2-4-dinitrobenzene [extracellular] → HCO3- [cytosol] + prostaglandin F2alpha [extracellular] + S-glutathionyl-2-4-dinitrobenzene [cytosol]
   Genes: SLCO1B1

1163. HMR_6192
   HCO3- [cytosol] + prostaglandin E1 [extracellular] + S-glutathionyl-ethacrynic acid [cytosol] → HCO3- [extracellular] + prostaglandin E1 [cytosol] + S-glutathionyl-ethacrynic acid [extracellular]
   Genes: SLCO1B1

1164. (reversible)
   HCO3- [extracellular] + prostaglandin F2alpha [cytosol] + S-glutathionyl-ethacrynic acid [extracellular] → HCO3- [cytosol] + prostaglandin F2alpha [extracellular] + S-glutathionyl-ethacrynic acid [cytosol]
   Genes: SLCO1B1

1165. HMR_6194
   HCO3- [cytosol] + prostaglandin E3 [extracellular] + S-glutathionyl-2-4-dinitrobenzene [cytosol] → HCO3- [extracellular] + prostaglandin E3 [cytosol] + S-glutathionyl-2-4-dinitrobenzene [extracellular]
   Genes: SLCO1B1

1166. (reversible)
   HCO3- [extracellular] + prostaglandin F2beta [cytosol] + S-glutathionyl-2-4-dinitrobenzene [extracellular] → HCO3- [cytosol] + prostaglandin F2beta [extracellular] + S-glutathionyl-2-4-dinitrobenzene [cytosol]
   Genes: SLCO1B1

1167. HMR_6195
   HCO3- [cytosol] + prostaglandin E3 [extracellular] + S-glutathionyl-ethacrynic acid [cytosol] → HCO3- [extracellular] + prostaglandin E3 [cytosol] + S-glutathionyl-ethacrynic acid [extracellular]
   Genes: SLCO1B1

1168. (reversible)
   HCO3- [extracellular] + prostaglandin F2beta [cytosol] + S-glutathionyl-ethacrynic acid [extracellular] → HCO3- [cytosol] + prostaglandin F2beta [extracellular] + S-glutathionyl-ethacrynic acid [cytosol]
   Genes: SLCO1B1

1169. HMR_6197
   HCO3- [cytosol] + prostaglandin F1alpha [extracellular] + S-glutathionyl-2-4-dinitrobenzene [cytosol] → HCO3- [extracellular] + prostaglandin F1alpha [cytosol] + S-glutathionyl-2-4-dinitrobenzene [extracellular]
   Genes: SLCO1B1

1170. (reversible)
   HCO3- [extracellular] + prostaglandin G2 [cytosol] + S-glutathionyl-2-4-dinitrobenzene [extracellular] → HCO3- [cytosol] + prostaglandin G2 [extracellular] + S-glutathionyl-2-4-dinitrobenzene [cytosol]
   Genes: SLCO1B1

1171. HMR_6198
   HCO3- [cytosol] + prostaglandin F1alpha [extracellular] + S-glutathionyl-ethacrynic acid [cytosol] → HCO3- [extracellular] + prostaglandin F1alpha [cytosol] + S-glutathionyl-ethacrynic acid [extracellular]
   Genes: SLCO1B1

1172. (reversible)
   HCO3- [extracellular] + prostaglandin G2 [cytosol] + S-glutathionyl-ethacrynic acid [extracellular] → HCO3- [cytosol] + prostaglandin G2 [extracellular] + S-glutathionyl-ethacrynic acid [cytosol]
   Genes: SLCO1B1

1173. HMR_6200
   HCO3- [cytosol] + prostaglandin F2alpha [extracellular] + S-glutathionyl-2-4-dinitrobenzene [cytosol] → HCO3- [extracellular] + prostaglandin F2alpha [cytosol] + S-glutathionyl-2-4-dinitrobenzene [extracellular]
   Genes: SLCO1B1

1174. (reversible)
   HCO3- [extracellular] + prostaglandin H2 [cytosol] + S-glutathionyl-2-4-dinitrobenzene [extracellular] → HCO3- [cytosol] + prostaglandin H2 [extracellular] + S-glutathionyl-2-4-dinitrobenzene [cytosol]
   Genes: SLCO1B1

1175. HMR_6201
   HCO3- [cytosol] + prostaglandin F2alpha [extracellular] + S-glutathionyl-ethacrynic acid [cytosol] → HCO3- [extracellular] + prostaglandin F2alpha [cytosol] + S-glutathionyl-ethacrynic acid [extracellular]
   Genes: SLCO1B1

1176. (reversible)
   HCO3- [extracellular] + prostaglandin H2 [cytosol] + S-glutathionyl-ethacrynic acid [extracellular] → HCO3- [cytosol] + prostaglandin H2 [extracellular] + S-glutathionyl-ethacrynic acid [cytosol]
   Genes: SLCO1B1

1177. HMR_6203
   HCO3- [cytosol] + prostaglandin F2beta [extracellular] + S-glutathionyl-2-4-dinitrobenzene [cytosol] → HCO3- [extracellular] + prostaglandin F2beta [cytosol] + S-glutathionyl-2-4-dinitrobenzene [extracellular]
   Genes: SLCO1B1

1178. (reversible)
   HCO3- [extracellular] + prostaglandin I2 [cytosol] + S-glutathionyl-2-4-dinitrobenzene [extracellular] → HCO3- [cytosol] + prostaglandin I2 [extracellular] + S-glutathionyl-2-4-dinitrobenzene [cytosol]
   Genes: SLCO1B1

1179. HMR_6204
   HCO3- [cytosol] + prostaglandin F2beta [extracellular] + S-glutathionyl-ethacrynic acid [cytosol] → HCO3- [extracellular] + prostaglandin F2beta [cytosol] + S-glutathionyl-ethacrynic acid [extracellular]
   Genes: SLCO1B1

1180. (reversible)
   HCO3- [extracellular] + prostaglandin I2 [cytosol] + S-glutathionyl-ethacrynic acid [extracellular] → HCO3- [cytosol] + prostaglandin I2 [extracellular] + S-glutathionyl-ethacrynic acid [cytosol]
   Genes: SLCO1B1

1181. HMR_6206
   HCO3- [cytosol] + prostaglandin G2 [extracellular] + S-glutathionyl-2-4-dinitrobenzene [cytosol] → HCO3- [extracellular] + prostaglandin G2 [cytosol] + S-glutathionyl-2-4-dinitrobenzene [extracellular]
   Genes: SLCO1B1

1182. 12-Dehydrocholic acid transport via bicarbonate countertransport (reversible)
   HCO3- [extracellular] + 12-Dehydrocholic acid; 12-Oxodeoxycholic acid; 12oxo-3alpha,7alpha-Dihydroxy-5beta-cholan-24-oic acid [cytosol] → HCO3- [cytosol] + 12-Dehydrocholic acid; 12-Oxodeoxycholic acid; 12oxo-3alpha,7alpha-Dihydroxy-5beta-cholan-24-oic acid [extracellular]
   Genes: SLCO1B3 or SLCO1B1 or SLC51A or SLC51B

1183. 12-Dehydrocholic acid transport via bicarbonate countertransport
   HCO3- [cytosol] + 12-Dehydrocholic acid; 12-Oxodeoxycholic acid; 12oxo-3alpha,7alpha-Dihydroxy-5beta-cholan-24-oic acid [extracellular] → HCO3- [extracellular] + 12-Dehydrocholic acid; 12-Oxodeoxycholic acid; 12oxo-3alpha,7alpha-Dihydroxy-5beta-cholan-24-oic acid [cytosol]
   Genes: SLCO1B3 or SLCO1B1 or SLC51A or SLC51B

1184. 12-Dehydrocholic acid ABC bile acid transporter
   ATP [cytosol] + H2O [cytosol] + 12-Dehydrocholic acid; 12-Oxodeoxycholic acid; 12oxo-3alpha,7alpha-Dihydroxy-5beta-cholan-24-oic acid [cytosol] → ADP [cytosol] + H+ [cytosol] + Pi [cytosol] + 12-Dehydrocholic acid; 12-Oxodeoxycholic acid; 12oxo-3alpha,7alpha-Dihydroxy-5beta-cholan-24-oic acid [extracellular]
   Genes: ABCC2 or ABCB11 or ABCC3 or ABCC4 or ENSG00000276582

1185. 12-Dehydrocholic acid transport via sodium cotransport
   2 Na+ [extracellular] + 12-Dehydrocholic acid; 12-Oxodeoxycholic acid; 12oxo-3alpha,7alpha-Dihydroxy-5beta-cholan-24-oic acid [extracellular] → 2 Na+ [cytosol] + 12-Dehydrocholic acid; 12-Oxodeoxycholic acid; 12oxo-3alpha,7alpha-Dihydroxy-5beta-cholan-24-oic acid [cytosol]
   Genes: SLC10A1 or SLC10A2

1186. 3-Dehydrochenodeoxycholic acid transport via bicarbonate countertransport (reversible)
   HCO3- [extracellular] + 3-Dehydrochenodeoxychollyc acid; 7oxo-3alpha-hydroxy-5beta-cholan-24-oic acid [cytosol] → HCO3- [cytosol] + 3-Dehydrochenodeoxychollyc acid; 7oxo-3alpha-hydroxy-5beta-cholan-24-oic acid [extracellular]
   Genes: SLCO1B3 or SLCO1B1 or SLC51A or SLC51B

1187. 3-Dehydrochenodeoxycholic acid transport via bicarbonate countertransport
   HCO3- [cytosol] + 3-Dehydrochenodeoxychollyc acid; 7oxo-3alpha-hydroxy-5beta-cholan-24-oic acid [extracellular] → HCO3- [extracellular] + 3-Dehydrochenodeoxychollyc acid; 7oxo-3alpha-hydroxy-5beta-cholan-24-oic acid [cytosol]
   Genes: SLCO1B3 or SLCO1B1 or SLC51A or SLC51B

1188. 3-Dehydrochenodeoxycholic acid ABC bile acid transporter
   ATP [cytosol] + H2O [cytosol] + 3-Dehydrochenodeoxychollyc acid; 7oxo-3alpha-hydroxy-5beta-cholan-24-oic acid [cytosol] → ADP [cytosol] + H+ [cytosol] + Pi [cytosol] + 3-Dehydrochenodeoxychollyc acid; 7oxo-3alpha-hydroxy-5beta-cholan-24-oic acid [extracellular]
   Genes: ABCC2 or ABCB11 or ABCC3 or ABCC4 or ENSG00000276582

1189. 3-Dehydrochenodeoxycholic acid transport via sodium cotransport
   2 Na+ [extracellular] + 3-Dehydrochenodeoxychollyc acid; 7oxo-3alpha-hydroxy-5beta-cholan-24-oic acid [extracellular] → 2 Na+ [cytosol] + 3-Dehydrochenodeoxychollyc acid; 7oxo-3alpha-hydroxy-5beta-cholan-24-oic acid [cytosol]
   Genes: SLC10A1 or SLC10A2

1190. 3-Dehydrocholic acid  transport via bicarbonate countertransport (reversible)
   HCO3- [extracellular] + 3-Dehydrocholic acid; 3oxo-7alpha,12alpha-Dihydroxy-5beta-cholan-24-oic acid [cytosol] → HCO3- [cytosol] + 3-Dehydrocholic acid; 3oxo-7alpha,12alpha-Dihydroxy-5beta-cholan-24-oic acid [extracellular]
   Genes: SLCO1B3 or SLCO1B1 or SLC51A or SLC51B

1191. 3-Dehydrocholic acid  transport via bicarbonate countertransport
   HCO3- [cytosol] + 3-Dehydrocholic acid; 3oxo-7alpha,12alpha-Dihydroxy-5beta-cholan-24-oic acid [extracellular] → HCO3- [extracellular] + 3-Dehydrocholic acid; 3oxo-7alpha,12alpha-Dihydroxy-5beta-cholan-24-oic acid [cytosol]
   Genes: SLCO1B3 or SLCO1B1 or SLC51A or SLC51B

1192. 3-Dehydrocholic acid  ABC bile acid transporter
   ATP [cytosol] + H2O [cytosol] + 3-Dehydrocholic acid; 3oxo-7alpha,12alpha-Dihydroxy-5beta-cholan-24-oic acid [cytosol] → ADP [cytosol] + H+ [cytosol] + Pi [cytosol] + 3-Dehydrocholic acid; 3oxo-7alpha,12alpha-Dihydroxy-5beta-cholan-24-oic acid [extracellular]
   Genes: ABCC2 or ABCB11 or ABCC3 or ABCC4 or ENSG00000276582

1193. 3-Dehydrocholic acid  transport via sodium cotransport
   2 Na+ [extracellular] + 3-Dehydrocholic acid; 3oxo-7alpha,12alpha-Dihydroxy-5beta-cholan-24-oic acid [extracellular] → 2 Na+ [cytosol] + 3-Dehydrocholic acid; 3oxo-7alpha,12alpha-Dihydroxy-5beta-cholan-24-oic acid [cytosol]
   Genes: SLC10A1 or SLC10A2

1194. 3-dehydro-deoxycholic acid transport via bicarbonate countertransport (reversible)
   HCO3- [extracellular] + 3-dehydro-Deoxycholate [cytosol] → HCO3- [cytosol] + 3-dehydro-Deoxycholate [extracellular]
   Genes: SLCO1B3 or SLCO1B1 or SLC51A or SLC51B

1195. 3-dehydro-deoxycholic acid transport via bicarbonate countertransport
   HCO3- [cytosol] + 3-dehydro-Deoxycholate [extracellular] → HCO3- [extracellular] + 3-dehydro-Deoxycholate [cytosol]
   Genes: SLCO1B3 or SLCO1B1 or SLC51A or SLC51B

1196. 3-dehydro-deoxycholic acid ABC bile acid transporter
   ATP [cytosol] + H2O [cytosol] + 3-dehydro-Deoxycholate [cytosol] → ADP [cytosol] + H+ [cytosol] + Pi [cytosol] + 3-dehydro-Deoxycholate [extracellular]
   Genes: ABCC2 or ABCB11 or ABCC3 or ENSG00000276582

1197. 3-dehydro-deoxycholic acid transport via sodium cotransport
   2 Na+ [extracellular] + 3-dehydro-Deoxycholate [extracellular] → 2 Na+ [cytosol] + 3-dehydro-Deoxycholate [cytosol]
   Genes: SLC10A1 or SLC10A2

1198. 3-dehydro-lithocholic acid transport via bicarbonate countertransport (reversible)
   HCO3- [extracellular] + 3-dehydro-Lithocholate [cytosol] → HCO3- [cytosol] + 3-dehydro-Lithocholate [extracellular]
   Genes: SLCO1B3 or SLCO1B1 or SLC51A or SLC51B

1199. 3-dehydro-lithocholic acid transport via bicarbonate countertransport
   HCO3- [cytosol] + 3-dehydro-Lithocholate [extracellular] → HCO3- [extracellular] + 3-dehydro-Lithocholate [cytosol]
   Genes: SLCO1B3 or SLCO1B1 or SLC51A or SLC51B

1200. 3-dehydro-lithocholic acid ABC bile acid transporter
   ATP [cytosol] + H2O [cytosol] + 3-dehydro-Lithocholate [cytosol] → ADP [cytosol] + H+ [cytosol] + Pi [cytosol] + 3-dehydro-Lithocholate [extracellular]
   Genes: ABCC2 or ABCB11 or ABCC3 or ENSG00000276582

1201. 3-dehydro-lithocholic acid transport via sodium cotransport
   2 Na+ [extracellular] + 3-dehydro-Lithocholate [extracellular] → 2 Na+ [cytosol] + 3-dehydro-Lithocholate [cytosol]
   Genes: SLC10A1 or SLC10A2

1202. 7-Dehydrochenodeoxycholic acid transport via bicarbonate countertransport (reversible)
   HCO3- [extracellular] + 7-Dehydrochenodeoxycholic acid; 7oxo-3alpha-hydroxy-5beta-cholan-24-oic acid [cytosol] → HCO3- [cytosol] + 7-Dehydrochenodeoxycholic acid; 7oxo-3alpha-hydroxy-5beta-cholan-24-oic acid [extracellular]
   Genes: SLCO1B3 or SLCO1B1 or SLC51A or SLC51B

1203. 7-Dehydrochenodeoxycholic acid transport via bicarbonate countertransport
   HCO3- [cytosol] + 7-Dehydrochenodeoxycholic acid; 7oxo-3alpha-hydroxy-5beta-cholan-24-oic acid [extracellular] → HCO3- [extracellular] + 7-Dehydrochenodeoxycholic acid; 7oxo-3alpha-hydroxy-5beta-cholan-24-oic acid [cytosol]
   Genes: SLCO1B3 or SLCO1B1 or SLC51A or SLC51B

1204. 7-Dehydrochenodeoxycholic acid ABC bile acid transporter
   ATP [cytosol] + H2O [cytosol] + 7-Dehydrochenodeoxycholic acid; 7oxo-3alpha-hydroxy-5beta-cholan-24-oic acid [cytosol] → ADP [cytosol] + H+ [cytosol] + Pi [cytosol] + 7-Dehydrochenodeoxycholic acid; 7oxo-3alpha-hydroxy-5beta-cholan-24-oic acid [extracellular]
   Genes: ABCC2 or ABCB11 or ABCC3 or ABCC4 or ENSG00000276582

1205. 7-Dehydrochenodeoxycholic acid transport via sodium cotransport
   2 Na+ [extracellular] + 7-Dehydrochenodeoxycholic acid; 7oxo-3alpha-hydroxy-5beta-cholan-24-oic acid [extracellular] → 2 Na+ [cytosol] + 7-Dehydrochenodeoxycholic acid; 7oxo-3alpha-hydroxy-5beta-cholan-24-oic acid [cytosol]
   Genes: SLC10A1 or SLC10A2

1206. 7-Dehydrocholic acid transport via bicarbonate countertransport (reversible)
   HCO3- [extracellular] + 7-Dehydrocholic acid; 7-Oxodeoxycholic acid; 7oxo-3alpha,12alpha-Dihydroxy-5beta-cholan-24-oic acid [cytosol] → HCO3- [cytosol] + 7-Dehydrocholic acid; 7-Oxodeoxycholic acid; 7oxo-3alpha,12alpha-Dihydroxy-5beta-cholan-24-oic acid [extracellular]
   Genes: SLCO1B3 or SLCO1B1 or SLC51A or SLC51B

1207. 7-Dehydrocholic acid transport via bicarbonate countertransport
   HCO3- [cytosol] + 7-Dehydrocholic acid; 7-Oxodeoxycholic acid; 7oxo-3alpha,12alpha-Dihydroxy-5beta-cholan-24-oic acid [extracellular] → HCO3- [extracellular] + 7-Dehydrocholic acid; 7-Oxodeoxycholic acid; 7oxo-3alpha,12alpha-Dihydroxy-5beta-cholan-24-oic acid [cytosol]
   Genes: SLCO1B3 or SLCO1B1 or SLC51A or SLC51B

1208. 7-Dehydrocholic acid ABC bile acid transporter
   ATP [cytosol] + H2O [cytosol] + 7-Dehydrocholic acid; 7-Oxodeoxycholic acid; 7oxo-3alpha,12alpha-Dihydroxy-5beta-cholan-24-oic acid [cytosol] → ADP [cytosol] + H+ [cytosol] + Pi [cytosol] + 7-Dehydrocholic acid; 7-Oxodeoxycholic acid; 7oxo-3alpha,12alpha-Dihydroxy-5beta-cholan-24-oic acid [extracellular]
   Genes: ABCC2 or ABCB11 or ABCC3 or ABCC4 or ENSG00000276582

1209. 7-Dehydrocholic acid transport via sodium cotransport
   2 Na+ [extracellular] + 7-Dehydrocholic acid; 7-Oxodeoxycholic acid; 7oxo-3alpha,12alpha-Dihydroxy-5beta-cholan-24-oic acid [extracellular] → 2 Na+ [cytosol] + 7-Dehydrocholic acid; 7-Oxodeoxycholic acid; 7oxo-3alpha,12alpha-Dihydroxy-5beta-cholan-24-oic acid [cytosol]
   Genes: SLC10A1 or SLC10A2

1210. Cholic acid 3-sulfate transport via bicarbonate countertransport (reversible)
   HCO3- [extracellular] + Cholic acid 3-sulfate [cytosol] → HCO3- [cytosol] + Cholic acid 3-sulfate [extracellular]
   Genes: SLCO1B3 or SLCO1B1

1211. Cholic acid 3-sulfate transport via bicarbonate countertransport
   HCO3- [cytosol] + Cholic acid 3-sulfate [extracellular] → HCO3- [extracellular] + Cholic acid 3-sulfate [cytosol]
   Genes: SLCO1B3 or SLCO1B1

1212. Cholic acid 3-sulfate ABC bile acid transporter
   ATP [cytosol] + H2O [cytosol] + Cholic acid 3-sulfate [cytosol] → ADP [cytosol] + H+ [cytosol] + Pi [cytosol] + Cholic acid 3-sulfate [extracellular]
   Genes: ABCC2 or ABCC3 or ABCG2 or ABCC4

1213. Chenodeoxycholic acid 3-sulfate transport via bicarbonate countertransport (reversible)
   HCO3- [extracellular] + sulfochenodeoxycholate [cytosol] → HCO3- [cytosol] + sulfochenodeoxycholate [extracellular]
   Genes: SLCO1B3 or SLCO1B1

1214. HMR_6207
   HCO3- [cytosol] + prostaglandin G2 [extracellular] + S-glutathionyl-ethacrynic acid [cytosol] → HCO3- [extracellular] + prostaglandin G2 [cytosol] + S-glutathionyl-ethacrynic acid [extracellular]
   Genes: SLCO1B1

1215. Coprostanol transport via bicarbonate countertransport (reversible)
   HCO3- [extracellular] + Coprostanol [cytosol] → HCO3- [cytosol] + Coprostanol [extracellular]
   Genes: SLCO1B3 or SLCO1B1 or SLC51A or SLC51B

1216. Coprostanol transport via bicarbonate countertransport
   HCO3- [cytosol] + Coprostanol [extracellular] → HCO3- [extracellular] + Coprostanol [cytosol]
   Genes: SLCO1B3 or SLCO1B1 or SLC51A or SLC51B

1217. Coprostanol ABC bile acid transporter
   ATP [cytosol] + H2O [cytosol] + Coprostanol [cytosol] → ADP [cytosol] + H+ [cytosol] + Pi [cytosol] + Coprostanol [extracellular]
   Genes: ABCC2 or ABCB11 or ABCC3 or ABCC4 or ENSG00000276582

1218. Coprostanol transport via sodium cotransport
   2 Na+ [extracellular] + Coprostanol [extracellular] → 2 Na+ [cytosol] + Coprostanol [cytosol]
   Genes: SLC10A1 or SLC10A2

Subsystem: Transport reactions